AGORA2 Bacillus cereus K 5975c: Flavonoid, isoflavonoid, and polyphenol metabolism
Organism: Bacillus cereus K 5975c
36 reactions and 25 genes.

reaction | equation | compartment | EC | gene rule | PMID
AHDNMT: S-Adenosyl-L-methionine:Anhalonidine O-methyltransferase | Anhalonidine + S-Adenosyl-L-methionine <=> S-Adenosyl-L-homocysteine + Anhalonine + H+ | cytosol | - | IGY_RS21530 or WP_000444387.1 | -
AKMT: S-adenosyl-L-methionine:aklanonate O-methyltransferase | Aklanonic acid + S-Adenosyl-L-methionine <=> S-Adenosyl-L-homocysteine + Aklanonic acid methyl ester | cytosol | - | WP_000444387.1 or IGY_RS21530 | -
AMZMT: S-Adenosyl-L-methionine:zymosterol C-methyltransferase | S-Adenosyl-L-methionine + zymosterol <=> S-Adenosyl-L-homocysteine + Fecosterol + H+ | cytosol | - | IGY_RS17060 or WP_000679615.1 | -
CARTNLMT: S-Adenosyl-L-methionine: Cycloartenol Methyltransferase | S-Adenosyl-L-methionine + Cycloartenol <=> 24-Methylenecycloartanol + S-Adenosyl-L-homocysteine + H+ | cytosol | - | WP_000679615.1 or IGY_RS17060 | -
CTHNMT: S-Adenosyl-L-methionine:D-cathine N-methyltransferase | S-Adenosyl-L-methionine + Cathine <=> S-Adenosyl-L-homocysteine + H+ + (+)-Pseudoephedrine | cytosol | - | WP_000444387.1 or IGY_RS21530 | -
DMPTCNMT: S-adenosyl-L-methionine:4-demethylpremithramycinone O-methyltransferase | 4-Demethylpremithramycinone + S-Adenosyl-L-methionine <=> S-Adenosyl-L-homocysteine + H+ + Premithramycinone | cytosol | - | WP_000444387.1 or IGY_RS21530 | -
DMSDMT: S-adenosyl-L-methionine:demethylspheroidene O-methyltransferase | S-Adenosyl-L-methionine + Hydroxyspirilloxanthin <=> S-Adenosyl-L-homocysteine + H+ + Spirilloxanthin | cytosol | - | WP_000444387.1 or IGY_RS21530 | -
DMSDNMT: S-adenosyl-L-methionine:demethylspheroidene O-methyltransferase | 3,4-Dehydrorhodopin + S-Adenosyl-L-methionine <=> S-Adenosyl-L-homocysteine + Anhydrorhodovibrin + H+ | cytosol | - | IGY_RS21530 or WP_000444387.1 | -
DMSPDMT: S-adenosyl-L-methionine:demethylspheroidene O-methyltransferase | S-Adenosyl-L-methionine + Demethylspheroidene <=> S-Adenosyl-L-homocysteine + H+ + Spheroidene | cytosol | - | IGY_RS21530 or WP_000444387.1 | -
DMSPDNMT: S-adenosyl-L-methionine:demethylspheroidene O-methyltransferase | 3,4-Dihydrorhodovibrin + S-Adenosyl-L-methionine <=> S-Adenosyl-L-homocysteine + H+ + 3,4,3,4-Tetrahydrospirilloxanthin | cytosol | - | WP_000444387.1 or IGY_RS21530 | -
DMTHSMT: S-adenosyl-L-methionine:demethylspheroidene O-methyltransferase | S-Adenosyl-L-methionine + Rhodopin <=> 3,4-Dihydroanhydrorhodovibrin + S-Adenosyl-L-homocysteine + H+ | cytosol | - | WP_000444387.1 or IGY_RS21530 | -
FMLTNMT: S-Adenosyl-L-methionine: Floramultine O-methyltransferase | S-Adenosyl-L-methionine + Floramultine <=> S-Adenosyl-L-homocysteine + H+ + Kreysigine | cytosol | - | WP_000444387.1 or IGY_RS21530 | -
HMBQMT: S-Adenosyl-L-methionine: 2-Hexaprenyl-6-methoxy-1,4-benzoquinone methyltransferase | 2-Hexaprenyl-6-methoxy-1,4-benzoquinone + S-Adenosyl-L-methionine <=> 2-Hexaprenyl-3-methyl-6-methoxy-1,4-benzoquinone + S-Adenosyl-L-homocysteine + H+ | cytosol | - | IGY_RS21530 or WP_000444387.1 | -
HPHPMT: S-Adenosyl-L-methionine: 2-Hexaprenyl-6-hydroxyphenol methyltransferase | 2-Hexaprenyl-6-hydroxyphenol + S-Adenosyl-L-methionine <=> 2-Hexaprenyl-6-methoxyphenol + S-Adenosyl-L-homocysteine + H+ | cytosol | - | WP_000444387.1 or IGY_RS21530 | -
IACBNMT: S-Adenosyl-L-methionine:Isoandrocymbine O-methyltransferase | S-Adenosyl-L-methionine + Isoandrocymbine <=> S-Adenosyl-L-homocysteine + H+ + O-Methylandrocymbine | cytosol | - | IGY_RS21530 or WP_000444387.1 | -
JHIIIMT: S-adenosyl-L-methionine:juvenile hormone III acid O-methyltransferase | S-Adenosyl-L-methionine + Juvenile hormone III acid <=> S-Adenosyl-L-homocysteine + Juvenile hormone III | cytosol | - | WP_000444387.1 or IGY_RS21530 | -
MBQMT: S-adenosyl-L-methionine:2-methyl-6-phytyl-1,4-benzoquinol C3-methyltransferase | 2-Methyl-6-phytylquinol + S-Adenosyl-L-methionine <=> 2,3-Dimethyl-5-phytylquinol + S-Adenosyl-L-homocysteine + H+ | cytosol | - | IGY_RS21530 or WP_000444387.1 | -
MDHHTMT: S-adenosyl-L-methionine:16-methoxy-2,3-dihydro-3-hydroxytabersonine N-methyltransferase | 16-Methoxy-2,3-dihydro-3-hydroxytabersonine + S-Adenosyl-L-methionine <=> S-Adenosyl-L-homocysteine + Deacetoxyvindoline + H+ | cytosol | - | IGY_RS19940 or WP_000851105.1 | -
NEDNMT: S-Adenosyl-L-methionine:norephedrine N-methyltransferase | S-Adenosyl-L-methionine + Norephedrine <=> S-Adenosyl-L-homocysteine + Ephedrine + H+ | cytosol | - | WP_000444387.1 or IGY_RS21530 | -
NGNTMT: S-adenosyl-L-methionine:nogalonic-acid O-methyltransferase | S-Adenosyl-L-methionine + Nogalonic acid <=> S-Adenosyl-L-homocysteine + Nogalonic acid methyl ester | cytosol | - | IGY_RS21530 or WP_000444387.1 | -
DOLH: Deoxylimonate A-ring-lactonohydrolase | Deoxylimonate + H2O <=> Deoxylimononic acid D-ring-lactone + H+ | cytosol | - | IGY_RS04010 or IGY_RS18680 | -
GCNCNR: Gamma-Coniceine reductase | gamma-Coniceine + NADPH <=> Coniine + NADP+ | cytosol | - | WP_000259555.1 | -
HCCOAHCLT: hydroxycinnamoyl-CoA:anthocyanidin 3,5-diglucoside 5-O-glucoside-6-O-hydroxycinnamoyltransferase | Caffeoyl-CoA + Pelargonidin 3,5-di-beta-D-glucoside <=> CoA + H+ + Pelargonidin 3-glucoside 5-caffeoylglucoside | cytosol | - | IGY_RS00165 | -
HCCOAHCMLT: hydroxycinnamoyl-CoA:anthocyanidin 3,5-diglucoside 5-O-glucoside-6-O-hydroxycinnamoyltransferase | Caffeoyl-CoA + Delphinidin 3,5-diglucoside <=> CoA + Delphinidin 3-glucoside 5-caffoyl-glucoside + H+ | cytosol | - | IGY_RS00165 | -
HCCOAHCT: hydroxycinnamoyl-CoA:anthocyanidin 3,5-diglucoside 5-O-glucoside-6-O-hydroxycinnamoyltransferase | 4-coumaroyl-CoA(4-) + Pelargonidin 3,5-di-beta-D-glucoside <=> Pelargonidin 3-O-beta-D-glucoside 5-O-(6-coumaroyl-beta-D-glucoside) + CoA | cytosol | - | IGY_RS00165 | -
HCLCOAHCT: hydroxycinnamoyl-CoA:anthocyanidin 3,5-diglucoside 5-O-glucoside-6-O-hydroxycinnamoyltransferase | 4-coumaroyl-CoA(4-) + Delphinidin 3,5-diglucoside <=> Delphinidin 3-O-beta-D-glucoside 5-O-(6-coumaroyl-beta-D-glucoside) + CoA | cytosol | - | IGY_RS00165 | -
HCMLCOAHCLT: hydroxycinnamoyl-CoA:anthocyanidin 3,5-diglucoside 5-O-glucoside-6-O-hydroxycinnamoyltransferase | Caffeoyl-CoA + Cyanin <=> Cyanidin 3-glucoside 5-caffeoylglucoside + CoA + H+ | cytosol | - | IGY_RS00165 | -
HCMLCOAHCT: hydroxycinnamoyl-CoA:anthocyanidin 3,5-diglucoside 5-O-glucoside-6-O-hydroxycinnamoyltransferase | 4-coumaroyl-CoA(4-) + Cyanin <=> Cyanidin 3-O-beta-D-glucoside 5-O-(6-coumaroyl-beta-D-glucoside) + CoA | cytosol | - | IGY_RS00165 | -
KVTNHHL: Kievitone-hydrate hydro-lyase | Kievitone hydrate <=> H2O + Kievitone | cytosol | - | IGY_RS10005 | -
MNDLTOR: (R)-mandelate:NAD+ 2-oxidoreductase | NAD+ + (R)-Mandelate <=> Benzoylformate + H+ + NADH | cytosol | - | WP_000414849.1 or IGY_RS16235 or WP_000591707.1 or IGY_RS08935 | -
RCTRNLOR: (R)-(+)-Citronellal:NAD+ Oxidoreductase | H2O + NAD+ + (R)-(+)-Citronellal <=> Citronellate + 2 H+ + NADH | cytosol | - | WP_000591707.1 or IGY_RS16235 or WP_000414849.1 or IGY_RS08935 | -
SCTRNLOR: (S)-(-)-Citronellal:NAD+ Oxidoreductase | H2O + NAD+ + (S)-3,7-Dimethyloct-6-enal <=> Citronellate + 2 H+ + NADH | cytosol | - | IGY_RS08935 or WP_000591707.1 or IGY_RS16235 or WP_000414849.1 | -
TMCOR: thiomorpholine-3-carboxylate:NADP+ 5,6-oxidoreductase | NADP+ + Thiomorpholine 3-carboxylate <=> 3,4-Dehydrothiomorpholine-3-carboxylate + H+ + NADPH | cytosol | - | WP_000821815.1 | -
TMRPNCOR: thiomorpholine-3-carboxylate:NAD+ 5,6-oxidoreductase | NAD+ + Thiomorpholine 3-carboxylate <=> 3,4-Dehydrothiomorpholine-3-carboxylate + H+ + NADH | cytosol | - | WP_000821815.1 | -
VXNTHNNI: violaxanthin-neoxanthin isomerase (epoxide-opening) | Violaxanthin <=> Neoxanthin | cytosol | - | WP_016078135.1 or WP_000208260.1 or WP_000134944.1 or WP_000703092.1 or WP_001042048.1 or WP_000109172.1 or WP_001166447.1 or IGY_RS15895 or WP_000871144.1 | -
VXTHNNXI: violaxanthin-neoxanthin isomerase (epoxide-opening) | 9-cis-Neoxanthin <=> 9-cis-Violaxanthin | cytosol | - | WP_000703092.1 or WP_016078135.1 or WP_000208260.1 or WP_000134944.1 or IGY_RS15895 or WP_000871144.1 or WP_001042048.1 or WP_000109172.1 or WP_001166447.1 | -